Nucleotide salvage pathway in Acinetobacter baumannii BZICU 2
Subsystem of AGORA2 Acinetobacter baumannii BZICU 2, a genome-scale metabolic model of Acinetobacter baumannii BZICU 2, version 2.01. It holds 3 reactions and 2 genes.

- Guanine + 5-Phospho-alpha-D-ribose 1-diphosphate -> GMP + Diphosphate in the cytosol. Guanine Phosphoribosyltransferase (EC 2.4.2.22, 2.4.2.7, 2.4.2.8), encoded by B312_RS0113335.
- Hypoxanthine + 5-Phospho-alpha-D-ribose 1-diphosphate -> IMP + Diphosphate in the cytosol. Hypoxanthine Phosphoribosyltransferase (Hypoxanthine) (EC 2.4.2.8), encoded by B312_RS0113335.
- 5-Phospho-alpha-D-ribose 1-diphosphate + uracil -> Diphosphate + UMP in the cytosol. uracil phosphoribosyltransferase (EC 2.4.2.9), encoded by B312_RS0118290 and unknown gene.